One subsystem of BiGGr 562_46721, a genome-scale metabolic model of Escherichia coli (genome 562.46721): 14 reactions and 10 genes.
The model file names no subsystems; reactions are grouped by the subsystem or pathway that their identifiers have in BiGG, VMH, KEGG or MetaCyc, so a group may be only a fragment of its pathway.

reaction | equation | compartment | EC | gene rule | PMID
homoserine O-succinyltransferase | L-homoserine + succinyl-CoA(5-) => coenzyme A(4-) + O-succinyl-L-homoserinate(1-) | cytosol | 2.3.1.46 | FLICKFKO_05071 | -
L-amino acid N-acyltransferase | acetyl-CoA(4-) + L-methionine <=> N-acetyl-L-methionine(1-) + coenzyme A(4-) + hydron | cytosol | - | FLICKFKO_02749 | -
O-succinylhomoserine lyase (L-cysteine) | L-cysteine zwitterion + O-succinyl-L-homoserinate(1-) => L-cystathionine + hydron + succinate(2-) | cytosol | 2.5.1.48 | FLICKFKO_05146 | -
cystathionine b-lyase | L-cystathionine + H2O => L-homocysteine zwitterion + ammonium + pyruvate | cytosol | 4.4.1.8 | FLICKFKO_00805 or FLICKFKO_02461 | -
homocysteine S-methyltransferase | (S)-S-adenosyl-L-methionine + L-homocysteine zwitterion => S-adenosyl-L-homocysteine zwitterion + hydron + L-methionine | cytosol | 2.1.1, 2.1.1.10 | GAP | -
S-adenosylhomocysteine nucleosidase | S-adenosyl-L-homocysteine zwitterion + H2O => adenine + S-(5-deoxy-D-ribos-5-yl)-L-homocysteine | cytosol | 3.2.2.9 | FLICKFKO_04457 | -
S-ribosylhomocysteine cleavage enzyme | S-(5-deoxy-D-ribos-5-yl)-L-homocysteine => (S)-4,5-dihydroxypentane-2,3-dione + L-homocysteine zwitterion | cytosol | 4.4.1.21 | FLICKFKO_01152 | -
autoinducer-2 kinase | ATP(4-) + (S)-4,5-dihydroxypentane-2,3-dione => ADP(3-) + (2S)-2-hydroxy-3,4-diketopentyl phosphate(2-) + hydron | cytosol | - | FLICKFKO_02676 | -
4,5-dihydroxy-2,3-pentanedione cyclization (spontaneous) | (S)-4,5-dihydroxypentane-2,3-dione => (2R,4S)-2-methyl-2,4-dihydroxydihydrofuran-3-one | cytosol | - | none (spontaneous) | -
(2R,4S)-2-methyl-2,3,3,4-tetrahydroxytetrahydrofuran synthesis (spontaneous) | H2O + (2R,4S)-2-methyl-2,4-dihydroxydihydrofuran-3-one => (2R,4S)-2-methyltetrahydrofuran-2,3,3,4-tetrol | cytosol | - | none (spontaneous) | -
Homocysteine Methyltransferase | L-homocysteine zwitterion + S-methyl-L-methionine => hydron + 2 L-methionine | cytosol | 2.1.1.10 | GAP | -
methionine adenosyltransferase | ATP(4-) + H2O + L-methionine => (S)-S-adenosyl-L-methionine + phosphate + diphosphate(3-) | cytosol | 2.5.1.6 | FLICKFKO_00868 | -
methionine oxidation (spontaneous) | hydrogen peroxide + L-methionine => H2O + L-methionine (S)-S-oxide | cytosol | - | none (spontaneous) | -
methionine oxidation 2 (spontaneous) | hydrogen peroxide + L-methionine => H2O + L-methionine (R)-S-oxide | cytosol | - | none (spontaneous) | -

Genes: FLICKFKO_05071, FLICKFKO_01152, FLICKFKO_00868, FLICKFKO_04457, FLICKFKO_00805, FLICKFKO_02461, FLICKFKO_05146, FLICKFKO_02676, FLICKFKO_02749, GAP

Subsystem: Methionine Metabolism